universe_grampos (cdanielmachado/carveme): Mannan Metabolism
Organism: an organism or community that the file does not name
7 reactions.
The model file names no subsystems; reactions are grouped by the subsystem or pathway that their identifiers have in BiGG, VMH, KEGG or MetaCyc, so a group may be only a fragment of its pathway.

1. Hydrolysis of galactomannan (GALMAN4)
   Galactomannan(n=4 repeat units mannose, alpha-1,4 man) + 3 H2O -> D-Galactose + 3 D-Mannose  (cytosol)

2. Hydrolysis of galactomannan (GALMAN6)
   Galactomannan(n=6 repeat units mannose, alpha-1,4 man) + 5 H2O -> 2 D-Galactose + 4 D-Mannose  (cytosol)

3. Hydrolysis of glucomannan (GLCMAN4)
   Glucomannan (n=4 repeat units, glc beta-1,4 man) + 3 H2O -> D-Glucose + 3 D-Mannose  (cytosol)

4. Hydrolysis of glucomannan (GLCMAN6)
   Glucomannan (n=6 repeat units, glc beta-1,4 man) + 5 H2O -> 2 D-Glucose + 4 D-Mannose  (cytosol)

5. Mannase (MANA3)
   H2O + Mannotetraose -> D-Mannose + Mannotriose (beta-1,4)  (cytosol)

6. Mannase (MANA2)
   H2O + Mannotriose (beta-1,4) -> D-Mannose + Mannobiose (beta-1,4)  (cytosol)

7. Mannase (MANA1)
   H2O + Mannobiose (beta-1,4) -> 2 D-Mannose  (cytosol)